Path2Models BMID000000140594: Novobiocin biosynthesis
Organism: Mycobacterium sp. (strain JDM601)
2 reactions and 4 genes.
The model assigns no subsystems; reactions are grouped by the KEGG pathway of their KEGG reaction, so a group may be only a fragment of its pathway. Arrows are two-way because the pipeline did not curate directions.

1. L-tyrosine:2-oxoglutarate aminotransferase, EC 2.6.1.1, 2.6.1.5, 2.6.1.57, 2.6.1.9
   2-oxoglutarate + L-tyrosine zwitterion <-> 3-(4-hydroxyphenyl)pyruvate + L-glutamate  (intracellular)
   Genes: JDM601_2146 or JDM601_4050

2. Prephenate:NAD+ oxidoreductase(decarboxylating), EC 1.3.1.12, 1.3.1.43, 1.3.1.52
   prephenate + NAD(+) <-> NADH(2-) + CO(2) + 3-(4-hydroxyphenyl)pyruvate  (intracellular)
   Genes: JDM601_4036 or MetaCyc_GHLX_4084_MONOMER

Genes: JDM601_2146, JDM601_4050, JDM601_4036, MetaCyc_GHLX_4084_MONOMER